De Novo Triacylglycerol Biosynthesis TG(18:1(11Z)/24:1(15Z)/18:3(9Z,12Z,15Z)) (SMP0154861)

Organism: Bos taurus
Category: Metabolite Pathway / Metabolic
Propagated by homology from SMP0021915

Summary:
A triglyceride (TG, triacylglycerol, TAG, or triacylglyceride) is an ester derived from glycerol and three fatty acids. Triglycerides are the main constituents of body fat in humans and other animals, as well as vegetable fat. They are also present in the blood to enable the bidirectional transference of adipose fat and blood glucose from the liver, and are a major component of human skin oils. (Wikipedia) De novo biosynthesis of triglycerides is also known as the phosphatidic acid pathway, and it is mainly associated with the liver and adipose tissue. All membrane-localized enzymes are coloured dark green in the image. First, dihydroxyacetone phosphate (or glycerone phosphate) from glycolysis is used by the cytosolic enzyme glycerol-3-phosphate dehydrogenase [NAD(+)] to synthesize sn-glycerol 3-phosphate. Second, the mitochondrial outer membrane enzyme glycerol-3-phosphate acyltransferase esterifies an acyl-group to the sn-1 position of sn-glycerol 3-phosphate to form 1-acyl-sn-glycerol 3-phosphate (lysophosphatidic acid or LPA). The next three steps are localized to the endoplasmic reticulum membrane. The enzyme 1-acyl-sn-glycerol-3-phosphate acyltransferase converts LPA into phosphatidic acid (1,2-diacyl-sn-glycerol 3-phosphate) by esterifying an acyl-group to the sn-2 position of the glycerol backbone. Next, magnesium-dependent phosphatidate phosphatase catalyzes the conversion of phosphatidic acid into diacylglycerol. Last, the enzyme diacylglycerol O-acyltransferase synthesizes triacylglycerol from diacylglycerol and a fatty acyl-CoA.

Proteins:
Glycerol-3-phosphate dehydrogenase [NAD(+)], cytoplasmic (GPD1, Q5EA88)

Metabolites:
cis-Vaccenoyl-CoA; Coenzyme A; DG(18:1(11Z)/24:1(15Z)/0:0); Dihydroxyacetone phosphate; Glycerol 3-phosphate; Hydrogen Ion; LysoPA(18:1(11Z)/0:0); NAD; NADH; Nervonoyl-CoA; PA(18:1(11Z)/24:1(15Z)); Phosphate; TG(18:1(11Z)/24:1(15Z)/18:3(9Z,12Z,15Z)); Water; α-Linolenoyl-CoA

Reactions among these elements:
1. Dihydroxyacetone phosphate + NADH => Glycerol 3-phosphate + NAD; enzyme: Glycerol-3-phosphate dehydrogenase [NAD(+)], cytoplasmic (GPD1)
2. cis-Vaccenoyl-CoA + Glycerol 3-phosphate => Coenzyme A + LysoPA(18:1(11Z)/0:0); enzyme: Glycerol-3-phosphate acyltransferase (GNPAT), glycerol-3-phosphate acyltransferase
3. LysoPA(18:1(11Z)/0:0) + Nervonoyl-CoA => Coenzyme A + PA(18:1(11Z)/24:1(15Z)); enzyme: 1-Acyl-sn-glycerol-3-phosphate acyltransferase (AGPAT1)
4. PA(18:1(11Z)/24:1(15Z)) + Water => DG(18:1(11Z)/24:1(15Z)/0:0) + Phosphate; enzyme: Phosphatidate phosphatase
5. DG(18:1(11Z)/24:1(15Z)/0:0) + α-Linolenoyl-CoA => TG(18:1(11Z)/24:1(15Z)/18:3(9Z,12Z,15Z)) + Coenzyme A; enzyme: Diacylglycerol O-acyltransferase

References:
PMID 16305752, PMID 16276094, PMID 11860120, PMID 19393038, PMID 11827942, PMID 12077321